One subsystem of Clostridium difficile 630 (csbl/Jenior_CdifficileGENRE_2021), a genome-scale metabolic model of Clostridioides difficile 630: 7 reactions and 8 genes.
The model file names no subsystems; reactions are grouped by the subsystem or pathway that their identifiers have in BiGG, VMH, KEGG or MetaCyc, so a group may be only a fragment of its pathway.

- ATP + Glycerate -> ADP + H+ + 2-Phospho-D-glycerate in the cytosol. ATP:(R)-glycerate 2-phosphotransferase (EC 2.7.1.-, 2.7.1.165, 2.7.1.31), encoded by 272563.8.peg.1421.
- Glyceraldehyde3-phosphate + Sedoheptulose7-phosphate <-> D-fructose-6-phosphate + D-Erythrose4-phosphate in the cytosol. sedoheptulose-7-phosphate:D-glyceraldehyde-3-phosphate glyceronetransferase (EC 2.2.1.2), encoded by 272563.8.peg.2218 or 272563.8.peg.2446 or 272563.8.peg.3250.
- Glyceraldehyde3-phosphate + Sedoheptulose7-phosphate <-> ribose-5-phosphate + D-Xylulose5-phosphate in the cytosol. Sedoheptulose-7-phosphate:D-glyceraldehyde-3-phosphate glycolaldehyde transferase (EC 2.2.1.1), no gene assigned.
- ATP + ribose-5-phosphate -> AMP + H+ + PRPP in the cytosol. ATP:D-ribose-5-phosphate diphosphotransferase (EC 2.7.6.1), encoded by 272563.8.peg.3682.
- Ribose 1-phosphate <-> ribose-5-phosphate in the cytosol. D-Ribose 1,5-phosphomutase (EC 5.4.2.2, 5.4.2.7), no gene assigned.
- ribose-5-phosphate <-> D-Ribulose5-phosphate in the cytosol. D-ribose-5-phosphate aldose-ketose-isomerase (EC 5.3.1.6), no gene assigned.
- D-Ribulose5-phosphate <-> D-Xylulose5-phosphate in the cytosol. D-Ribulose-5-phosphate 3-epimerase (EC 5.1.3.1), encoded by 272563.8.peg.2436 or 272563.8.peg.2699 or 272563.8.peg.3253.

Subsystem: Pentose phosphate pathway